Path2Models BMID000000140630: Biotin metabolism
Organism: Streptococcus pyogenes MGAS15252
8 reactions and 5 genes.
The model assigns no subsystems; reactions are grouped by the KEGG pathway of their KEGG reaction, so a group may be only a fragment of its pathway. Arrows are two-way because the pipeline did not curate directions.

1. Biotinyl-5'-AMP:apo-[carboxylase] ligase (AMP-forming) (MNXR48741_i), EC 6.3.4.10, 6.3.4.11, 6.3.4.15, 6.3.4.9
   H(+) + AMP + Holo-[carboxylase] <-> biotinyl-5'-AMP + Apo-[carboxylase]  (intracellular)
   Genes: MGAS15252_1049

2. biotin:CoA ligase (AMP-forming) (MNXR934_i), EC 6.2.1.11, 6.3.4.10, 6.3.4.11, 6.3.4.15, 6.3.4.9
   H(+) + ATP + biotin <-> diphosphate(3-) + biotinyl-5'-AMP  (intracellular)
   Genes: MGAS15252_1049

3. 3-hydroxyglutaryl-[acp]-methyl-ester:NADP+ oxidoreductase (MNXR61368_i), EC 1.1.1.100
   H(+) + NADPH + 3-Ketoglutaryl-[acp] methyl ester <-> NADP(+) + 3-Hydroxyglutaryl-[acp] methyl ester  (intracellular)
   Genes: MGAS15252_0392 or MGAS15252_1336

4. 3-hydroxyglutaryl-[acp]-methyl-ester hydro-lyase (MNXR61369_i), EC 4.2.1.59
   H2O + Enoylglutaryl-[acp] methyl ester <-> 3-Hydroxyglutaryl-[acp] methyl ester  (intracellular)
   Genes: MGAS15252_1333

5. 3-hydroxypimeloyl-[acp]-methyl-ester:NADP+ oxidoreductase (MNXR61372_i), EC 1.1.1.100
   H(+) + NADPH + 3-Ketopimeloyl-[acp] methyl ester <-> NADP(+) + 3-Hydroxypimeloyl-[acp] methyl ester  (intracellular)
   Genes: MGAS15252_0392 or MGAS15252_1336

6. 3-hydroxypimeloyl-[acp]-methyl-ester hydro-lyase (MNXR61373_i), EC 4.2.1.59
   H2O + Enoylpimeloyl-[acp] methyl ester <-> 3-Hydroxypimeloyl-[acp] methyl ester  (intracellular)
   Genes: MGAS15252_1333

7. glutaryl-[acp]-methyl-ester:malonyl-[acyl-carrier protein] C-acyltransferase (decarboxylating) (MNXR61371_i), EC 2.3.1.179, 2.3.1.41
   CO(2) + holo-[acyl-carrier protein] + 3-Ketopimeloyl-[acp] methyl ester <-> carboxyacetyl-[acyl-carrier protein] + Glutaryl-[acp] methyl ester  (intracellular)
   Genes: MGAS15252_1335

8. malonyl-[acyl-carrier protein]-methyl-ester:malonyl-[acyl-carrier protein] C-acyltransferase (MNXR61367_i), EC 2.3.1.179, 2.3.1.41
   CO(2) + holo-[acyl-carrier protein] + 3-Ketoglutaryl-[acp] methyl ester <-> carboxyacetyl-[acyl-carrier protein] + Malonyl-[acp] methyl ester  (intracellular)
   Genes: MGAS15252_1335

Genes: MGAS15252_1049, MGAS15252_0392, MGAS15252_1336, MGAS15252_1333, MGAS15252_1335